Organism: Bos taurus
Category: Metabolite Pathway / Metabolic
Propagated by homology from SMP0024241

Description
A triglyceride (TG, triacylglycerol, TAG, or triacylglyceride) is an ester derived from glycerol and three fatty acids. Triglycerides are the main constituents of body fat in humans and other animals, as well as vegetable fat. They are also present in the blood to enable the bidirectional transference of adipose fat and blood glucose from the liver, and are a major component of human skin oils. (Wikipedia) De novo biosynthesis of triglycerides is also known as the phosphatidic acid pathway, and it is mainly associated with the liver and adipose tissue. All membrane-localized enzymes are coloured dark green in the image. First, dihydroxyacetone phosphate (or glycerone phosphate) from glycolysis is used by the cytosolic enzyme glycerol-3-phosphate dehydrogenase [NAD(+)] to synthesize sn-glycerol 3-phosphate. Second, the mitochondrial outer membrane enzyme glycerol-3-phosphate acyltransferase esterifies an acyl-group to the sn-1 position of sn-glycerol 3-phosphate to form 1-acyl-sn-glycerol 3-phosphate (lysophosphatidic acid or LPA). The next three steps are localized to the endoplasmic reticulum membrane. The enzyme 1-acyl-sn-glycerol-3-phosphate acyltransferase converts LPA into phosphatidic acid (1,2-diacyl-sn-glycerol 3-phosphate) by esterifying an acyl-group to the sn-2 position of the glycerol backbone. Next, magnesium-dependent phosphatidate phosphatase catalyzes the conversion of phosphatidic acid into diacylglycerol. Last, the enzyme diacylglycerol O-acyltransferase synthesizes triacylglycerol from diacylglycerol and a fatty acyl-CoA.

Reactions among these elements
1. Dihydroxyacetone phosphate + NADH => Glycerol 3-phosphate + NAD; enzyme: Glycerol-3-phosphate dehydrogenase [NAD(+)], cytoplasmic (GPD1)
2. Linoleoyl-CoA + Glycerol 3-phosphate => Coenzyme A + LysoPA(18:2(9Z,12Z)/0:0); enzyme: Glycerol-3-phosphate acyltransferase (GNPAT), glycerol-3-phosphate acyltransferase
3. LysoPA(18:2(9Z,12Z)/0:0) + Oleoyl-CoA => Coenzyme A + PA(18:2(9Z,12Z)/18:1(9Z)); enzyme: 1-Acyl-sn-glycerol-3-phosphate acyltransferase
4. PA(18:2(9Z,12Z)/18:1(9Z)) + Water => DG(18:2(9Z,12Z)/18:1(9Z)/0:0) + Phosphate; enzyme: Phosphatidate phosphatase
5. DG(18:2(9Z,12Z)/18:1(9Z)/0:0) + Eicosatetraenoyl-CoA => TG(18:2(9Z,12Z)/18:1(9Z)/20:4(8Z,11Z,14Z,17Z)) + Coenzyme A; enzyme: Diacylglycerol O-acyltransferase

Proteins
Glycerol-3-phosphate dehydrogenase [NAD(+)], cytoplasmic (GPD1, Q5EA88)

Metabolites
Coenzyme A; DG(18:2(9Z,12Z)/18:1(9Z)/0:0); Dihydroxyacetone phosphate; Eicosatetraenoyl-CoA; Glycerol 3-phosphate; Hydrogen Ion; Linoleoyl-CoA; LysoPA(18:2(9Z,12Z)/0:0); NAD; NADH; Oleoyl-CoA; PA(18:2(9Z,12Z)/18:1(9Z)); Phosphate; TG(18:2(9Z,12Z)/18:1(9Z)/20:4(8Z,11Z,14Z,17Z)); Water

References
PMID 16305752, PMID 16276094, PMID 11860120, PMID 19393038, PMID 11827942, PMID 12077321

Pathway: De Novo Triacylglycerol Biosynthesis TG(18:2(9Z,12Z)/18:1(9Z)/20:4(8Z,11Z,14Z,17Z)) (SMP0156730)